2'-deoxy-alpha-D-ribose 1-phosphate degradation in an organism or community that the file does not name
Subsystem of filtered-Reactions.tbl (DriesClose/Validation-PaRMMoSaHN), a genome-scale metabolic model of an organism or community that the file does not name. It holds 4 reactions and 2 genes.

reaction | equation | compartment | EC | gene rule | PMID
rxn00778_c0: D-Ribose 1,5-phosphomutase | Ribose 1-phosphate <-> ribose-5-phosphate | cytosol | 5.4.2.7, 2.7.5.6 | MAHDIM_05740 | -
rxn01986_c0: 2-Deoxy-D-ribose 1-phosphate 1,5-phosphomutase | deoxyribose-1-phosphate <-> deoxyribose-5-phosphate | cytosol | 5.4.2.7, 2.7.5.6 | MAHDIM_05740 | -
rxn00784_c0: 2-deoxy-D-ribose-5-phosphate acetaldehyde-lyase (D-glyceraldehyde-3-phosphate-forming) | deoxyribose-5-phosphate <-> Acetaldehyde + Glyceraldehyde3-phosphate | cytosol | 4.1.2.4 | MAHDIM_07840 | -
rxn15115_c0: D-Ribose 1,5-phosphomutase | Ribose 1-phosphate <-> alpha-D-Ribose 5-phosphate | cytosol | 5.4.2.7, 2.7.5.6 | MAHDIM_05740 | -

Genes: MAHDIM_05740, MAHDIM_07840